Transport [c, gm] in Saccharomyces cerevisiae S288C
Subsystem of The Consensus Genome-Scale Metabolic Model of Yeast (hongzhonglu/digital_cell_course), a genome-scale metabolic model of Saccharomyces cerevisiae S288C. It holds 6 reactions.

- H2O [cytoplasm] ⇌ H2O [Golgi membrane]. H2O transport, cytoplasm-Golgi membrane, no gene assigned.
- phosphate [cytoplasm] ⇌ phosphate [Golgi membrane]. phosphate transport, cytoplasm-Golgi membrane, no gene assigned.
- H+ [cytoplasm] ⇌ H+ [Golgi membrane]. H+ transport, cytoplasm-Golgi membrane, no gene assigned.
- CO2 [cytoplasm] ⇌ CO2 [Golgi membrane]. carbon dioxide transport, cytoplasm-Golgi membrane, no gene assigned.
- ATP [cytoplasm] ⇌ ATP [Golgi membrane]. ATP transport, cytoplasm-Golgi membrane, no gene assigned.
- ADP [cytoplasm] ⇌ ADP [Golgi membrane]. ADP transport, cytoplasm-Golgi membrane, no gene assigned.